One subsystem of Path2Models BMID000000141582, a genome-scale metabolic model of Polaromonas naphthalenivorans (strain CJ2): 42 reactions and 91 genes.
The model assigns no subsystems; reactions are grouped by the KEGG pathway of their KEGG reaction, so a group may be only a fragment of its pathway. Arrows are two-way because the pipeline did not curate directions.

1. D-fructose-1,6-bisphosphate D-glyceraldehyde-3-phosphate-lyase (glycerone-phosphate-forming), EC 4.1.2.13
   D-fructofuranose 1,6-bisphosphate(4-) <-> D-glyceraldehyde 3-phosphate + glycerone phosphate  (intracellular)
   Genes: Pnap_1988 or Pnap_3869 or MetaCyc_GJ8X_2019_MONOMER or MetaCyc_GJ8X_3924_MONOMER
   KEGG R01068, R01070

2. D-glyceraldehyde-3-phosphate:NAD+ oxidoreductase (phosphorylating), EC 1.2.1.12, 1.2.1.13, 1.2.1.59
   H(+) + NADH(2-) + 3-phosphonato-D-glyceroyl phosphate(4-) <-> D-glyceraldehyde 3-phosphate + NAD(+) + phosphate  (intracellular)
   Genes: Pnap_1986 or Pnap_4055
   KEGG R01061

3. D-glyceraldehyde-3-phosphate aldose-ketose-isomerase, EC 5.3.1.1
   glycerone phosphate <-> D-glyceraldehyde 3-phosphate  (intracellular)
   Genes: Pnap_1422 or MetaCyc_GJ8X_1441_MONOMER
   KEGG R01015

4. D-glyceraldehyde-3-phosphate:ferredoxin oxidoreductase, EC 1.2.7.5, 1.2.7.6
   2 H(+) + 3-phospho-D-glycerate + 2 reduced ferredoxin <-> 2 oxidized ferredoxin + H2O + D-glyceraldehyde 3-phosphate  (intracellular)
   Genes: Pnap_0049
   KEGG R07159

5. D-glyceraldehyde-3-phosphate:NADP+ oxidoreductase (phosphorylating), EC 1.2.1.13, 1.2.1.59
   H(+) + 3-phosphonato-D-glyceroyl phosphate(4-) + NADPH <-> NADP(+) + D-glyceraldehyde 3-phosphate + phosphate  (intracellular)
   Genes: Pnap_1986 or Pnap_4055 or MetaCyc_GJ8X_2017_MONOMER or MetaCyc_GJ8X_4110_MONOMER
   KEGG R01063

6. D-glyceraldehyde 3-phosphate:NADP+ oxidoreductase, EC 1.2.1.9
   H2O + NADP(+) + D-glyceraldehyde 3-phosphate <-> 2 H(+) + 3-phospho-D-glycerate + NADPH  (intracellular)
   Genes: Pnap_0049 or MetaCyc_GJ8X_2017_MONOMER or MetaCyc_GJ8X_4110_MONOMER
   KEGG R01058

7. 2-Phospho-D-glycerate 2,3-phosphomutase, EC 5.4.2.1, 5.4.2.4
   3-phospho-D-glycerate <-> 2-phospho-D-glycerate  (intracellular)
   Genes: Pnap_0514 or Pnap_0927 or MetaCyc_GJ8X_398_MONOMER or MetaCyc_GJ8X_521_MONOMER or MetaCyc_GJ8X_647_MONOMER or MetaCyc_GJ8X_939_MONOMER
   KEGG R01518

8. 2-phospho-D-glycerate hydro-lyase (phosphoenolpyruvate-forming), EC 4.2.1.11
   H2O + phosphoenolpyruvate <-> 2-phospho-D-glycerate  (intracellular)
   Genes: Pnap_1183 or MetaCyc_GJ8X_1202_MONOMER
   KEGG R00658

9. ATP:3-phospho-D-glycerate 1-phosphotransferase, EC 2.7.2.3
   3-phosphonato-D-glyceroyl phosphate(4-) + ADP <-> 3-phospho-D-glycerate + ATP  (intracellular)
   Genes: Pnap_1987 or Pnap_3874 or MetaCyc_GJ8X_2018_MONOMER or MetaCyc_GJ8X_3929_MONOMER
   KEGG R01512

10. Acetaldehyde:NADP+ oxidoreductase, EC 1.2.1.3, 1.2.1.4, 1.2.1.5
   H2O + NADP(+) + acetaldehyde <-> 2 H(+) + acetate + NADPH  (intracellular)
   Genes: Pnap_4188 or Pnap_1598 or Pnap_1691 or Pnap_2664 or Pnap_3013
   KEGG R00711

11. Acetaldehyde:NAD+ oxidoreductase, EC 1.17.1.4, 1.2.1.18, 1.2.1.19, 1.2.1.21, 1.2.1.22, 1.2.1.24, 1.2.1.28, 1.2.1.3, 1.2.1.31, 1.2.1.32, 1.2.1.36, 1.2.1.39, 1.2.1.41, 1.2.1.46, 1.2.1.47, 1.2.1.48, 1.2.1.5, 1.2.1.69, 1.2.1.8, 1.5.1.12
   H2O + acetaldehyde + NAD(+) <-> 2 H(+) + NADH(2-) + acetate  (intracellular)
   Genes: Pnap_1598 or Pnap_1691 or Pnap_2664 or Pnap_3013 or Pnap_4188 or MetaCyc_GJ8X_4243_MONOMER or MetaCyc_GJ8X_160_MONOMER or MetaCyc_GJ8X_617_MONOMER or MetaCyc_GJ8X_1035_MONOMER or MetaCyc_GJ8X_1618_MONOMER or MetaCyc_GJ8X_1714_MONOMER or MetaCyc_GJ8X_2252_MONOMER or MetaCyc_GJ8X_2518_MONOMER or MetaCyc_GJ8X_2701_MONOMER or MetaCyc_GJ8X_2987_MONOMER or MetaCyc_GJ8X_3890_MONOMER
   KEGG R00710

12. Acetate:CoA ligase (AMP-forming), EC 6.2.1.1
   diphosphate(3-) + AMP + acetyl-CoA(4-) <-> CoA + acetate + ATP  (intracellular)
   Genes: Pnap_2880 or MetaCyc_GJ8X_2919_MONOMER
   KEGG R00235

13. Acetate:CoA ligase (ADP-forming), EC 6.2.1.13
   CoA + acetate + ATP <-> acetyl-CoA(4-) + ADP + phosphate  (intracellular)
   Genes: Pnap_2880
   KEGG R00229

14. acetyl-CoA:enzyme N6-(dihydrolipoyl)lysine S-acetyltransferase, EC 2.3.1.12
   dihydrolipoylprotein + acetyl-CoA(4-) <-> CoA + [Dihydrolipoyllysine-residue acetyltransferase] S-acetyldihydrolipoyllysine  (intracellular)
   Genes: Pnap_1782 or Pnap_1781 or Pnap_1784 or Pnap_1858 or Pnap_4757
   KEGG R02569

15. R03270, EC 1.2.4.1
   H(+) + [Dihydrolipoyllysine-residue acetyltransferase] S-acetyldihydrolipoyllysine + Thiamine diphosphate <-> 2-Hydroxyethyl-ThPP + Enzyme N6-(lipoyl)lysine  (intracellular)
   Genes: Pnap_1781 or Pnap_4757 or Pnap_1782 or Pnap_1784 or Pnap_1858
   KEGG R03270

16. pyruvate:thiamin diphosphate acetaldehydetransferase (decarboxylating), EC 1.2.4.1, 2.2.1.6, 4.1.1.1
   H(+) + H(+) + pyruvate + Thiamine diphosphate <-> CO(2) + 2-Hydroxyethyl-ThPP  (intracellular)
   Genes: Pnap_1781 or Pnap_4757 or Pnap_1717 or Pnap_1718 or Pnap_2213 or Pnap_1782 or Pnap_1784 or Pnap_1858 or MetaCyc_GJ8X_1809_MONOMER
   KEGG R00014

17. GTP:oxaloacetate carboxy-lyase (adding GTP;phosphoenolpyruvate-forming), EC 4.1.1.32
   H(+) + oxaloacetate + GTP <-> CO(2) + GDP(2-) + phosphoenolpyruvate  (intracellular)
   Genes: Pnap_0102 or Pnap_3091 or MetaCyc_GJ8X_102_MONOMER
   KEGG R00431

18. ITP:oxaloacetate carboxy-lyase (adding ITP; phosphoenolpyruvate-forming), EC 4.1.1.32, 4.1.1.49
   H(+) + CO(2) + phosphoenolpyruvate + IDP <-> ITP(3-) + oxaloacetate  (intracellular)
   Genes: Pnap_0102 or Pnap_3091
   KEGG R00726

19. ATP:oxaloacetate carboxy-lyase (transphosphorylating;phosphoenolpyruvate-forming), EC 4.1.1.49
   CO(2) + ADP + phosphoenolpyruvate <-> ATP + oxaloacetate  (intracellular)
   Genes: Pnap_0102 or Pnap_3091
   KEGG R00341

20. pyruvate:ferredoxin 2-oxidoreductase (CoA-acetylating), EC 1.2.7.-, 1.2.7.1
   H(+) + CO(2) + reduced ferredoxin + acetyl-CoA(4-) <-> CoA + oxidized ferredoxin + pyruvate  (intracellular)
   Genes: Pnap_1781 or Pnap_1782 or Pnap_1784 or Pnap_1858 or Pnap_4757
   KEGG R01196

21. ATP:pyruvate 2-O-phosphotransferase, EC 2.7.1.40
   pyruvate + ATP <-> H(+) + ADP + phosphoenolpyruvate  (intracellular)
   Genes: Pnap_3873 or Pnap_1868 or Pnap_2081 or Pnap_2399 or MetaCyc_GJ8X_3928_MONOMER
   KEGG R00200

22. (S)-Lactate:NAD+ oxidoreductase, EC 1.1.1.27
   H(+) + NADH(2-) + pyruvate <-> (S)-lactate + NAD(+)  (intracellular)
   Genes: Pnap_3154
   KEGG R00703

23. ethanol:NAD+ oxidoreductase, EC 1.1.1.1, 1.1.1.6, 1.1.1.71, 1.1.1.78
   H(+) + NADH(2-) + acetaldehyde <-> ethanol + NAD(+)  (intracellular)
   Genes: Pnap_1230 or Pnap_1291 or Pnap_2299 or Pnap_0726 or MetaCyc_GJ8X_1229_MONOMER or MetaCyc_GJ8X_1249_MONOMER or MetaCyc_GJ8X_1310_MONOMER or MetaCyc_GJ8X_1440_MONOMER or MetaCyc_GJ8X_1874_MONOMER or MetaCyc_GJ8X_2104_MONOMER or MetaCyc_GJ8X_2168_MONOMER or MetaCyc_GJ8X_2334_MONOMER or MetaCyc_GJ8X_2616_MONOMER or MetaCyc_GJ8X_3279_MONOMER or MetaCyc_GJ8X_3907_MONOMER or MetaCyc_GJ8X_3964_MONOMER
   KEGG R00754

24. ethanol:cytochrome c oxidoreductase, EC 1.1.2.8
   2 H(+) + 2 ferrocytochrome c + acetaldehyde <-> 2 ferricytochrome c + ethanol  (intracellular)
   Genes: Pnap_0726 or Pnap_1230 or Pnap_1291 or Pnap_2299
   KEGG R05198

25. Ethanol:NADP+ oxidoreductase, EC 1.1.1.1, 1.1.1.184, 1.1.1.191, 1.1.1.2, 1.1.1.21, 1.1.1.215, 1.1.1.263, 1.1.1.265, 1.1.1.283, 1.1.1.71, 1.1.1.72, 1.1.1.79, 1.1.1.91
   H(+) + NADPH + acetaldehyde <-> ethanol + NADP(+)  (intracellular)
   Genes: Pnap_0726 or Pnap_1230 or Pnap_1291 or Pnap_2299
   KEGG R00746

26. ethanol:cytochrome c oxidoreductase, EC 1.1.2.7
   2 H(+) + 2 a reduced cytochrome cL + acetaldehyde <-> ethanol + 2 Cytochrome cL  (intracellular)
   Genes: Pnap_0726 or Pnap_1230 or Pnap_1291 or Pnap_2299
   KEGG R09127

27. enzyme N6-(dihydrolipoyl)lysine:NAD+ oxidoreductase, EC 1.8.1.4
   H(+) + NADH(2-) + Enzyme N6-(lipoyl)lysine <-> dihydrolipoylprotein + NAD(+)  (intracellular)
   Genes: Pnap_1784 or Pnap_1858 or Pnap_1856 or Pnap_1857 or Pnap_1781 or Pnap_1782 or Pnap_4757
   KEGG R07618

28. ATP:D-fructose-6-phosphate 1-phosphotransferase, EC 2.7.1.11
   H(+) + D-fructofuranose 1,6-bisphosphate(4-) + ADP <-> ATP + beta-D-fructofuranose 6-phosphate(2-)  (intracellular)
   Genes: Pnap_2080 or Pnap_3557 or Pnap_1067 or Pnap_1982 or MetaCyc_GJ8X_3607_MONOMER
   KEGG R00756, R04779

29. D-Fructose-1,6-bisphosphate 1-phosphohydrolase, EC 3.1.3.11
   H2O + D-fructofuranose 1,6-bisphosphate(4-) <-> beta-D-fructofuranose 6-phosphate(2-) + phosphate  (intracellular)
   Genes: Pnap_1067 or Pnap_1982 or Pnap_2080 or Pnap_3557 or MetaCyc_GJ8X_2013_MONOMER or MetaCyc_GJ8X_1081_MONOMER
   KEGG R00762, R04780

30. alpha-D-Glucose 6-phosphate ketol-isomerase, EC 5.3.1.9
   beta-D-fructofuranose 6-phosphate(2-) <-> alpha-D-glucose 6-phosphate(2-)  (intracellular)
   Genes: Pnap_0655 or MetaCyc_GJ8X_662_MONOMER
   KEGG R02740

31. alpha-D-Glucose 1-phosphate 1,6-phosphomutase, EC 5.4.2.10, 5.4.2.2, 5.4.2.5, 5.4.2.6, 5.4.2.8
   alpha-D-glucose 6-phosphate(2-) <-> alpha-D-glucose 1-phosphate(2-)  (intracellular)
   Genes: Pnap_4496 or MetaCyc_GJ8X_4550_MONOMER
   KEGG R00959

32. alpha-D-Glucose 6-phosphate ketol-isomerase, EC 5.1.3.15, 5.3.1.9
   alpha-D-glucose 6-phosphate(2-) <-> beta-D-glucose 6-phosphate(2-)  (intracellular)
   Genes: Pnap_0655 or Pnap_1826
   KEGG R02739

33. D-glucose-6-phosphate aldose-ketose-isomerase, EC 5.3.1.9
   beta-D-fructofuranose 6-phosphate(2-) <-> beta-D-glucose 6-phosphate(2-)  (intracellular)
   Genes: Pnap_0655 or MetaCyc_GJ8X_662_MONOMER
   KEGG R00771, R03321

34. ATP:beta-D-glucose 6-phosphotransferase, EC 2.7.1.1, 2.7.1.2
   H(+) + beta-D-glucose 6-phosphate(2-) + ADP <-> beta-D-glucose + ATP  (intracellular)
   Genes: Pnap_3695 or MetaCyc_GJ8X_3750_MONOMER
   KEGG R01600

35. Polyphosphate:D-glucose 6-phosphotransferase, EC 2.7.1.63
   beta-D-glucose + an oligophosphate <-> an oligophosphate + beta-D-glucose 6-phosphate(2-)  (intracellular)
   Genes: Pnap_3695
   KEGG R02187

36. Polyphosphate:D-glucose 6-phosphotransferase, EC 2.7.1.63
   an oligophosphate + alpha-D-glucose <-> an oligophosphate + alpha-D-glucose 6-phosphate(2-)  (intracellular)
   Genes: Pnap_3695
   KEGG R02189

37. ATP:alpha-D-glucose 6-phosphotransferase, EC 2.7.1.1, 2.7.1.2
   H(+) + alpha-D-glucose 6-phosphate(2-) + ADP <-> ATP + alpha-D-glucose  (intracellular)
   Genes: Pnap_3695
   KEGG R01786

38. alpha-D-Glucose 6-phosphate phosphohydrolase, EC 3.1.3.9
   H2O + alpha-D-glucose 6-phosphate(2-) <-> phosphate + alpha-D-glucose  (intracellular)
   Genes: Pnap_3695
   KEGG R01788

39. ADP:D-glucose 6-phosphotransferase, EC 2.7.1.147
   H(+) + AMP + alpha-D-glucose 6-phosphate(2-) <-> ADP + alpha-D-glucose  (intracellular)
   Genes: Pnap_3695
   KEGG R09085

40. D-glucose 1-epimerase, EC 5.1.3.3
   beta-D-glucose <-> alpha-D-glucose  (intracellular)
   KEGG R01602

41. ADP:D-glucose 6-phosphotransferase, EC 2.7.1.147
   H(+) + AMP + beta-D-glucose 6-phosphate(2-) <-> beta-D-glucose + ADP  (intracellular)
   Genes: Pnap_3695
   KEGG R09086

42. ADP:D-fructose-6-phosphate 1-phosphotransferase, EC 2.7.1.146
   H(+) + AMP + D-fructofuranose 1,6-bisphosphate(4-) <-> ADP + beta-D-fructofuranose 6-phosphate(2-)  (intracellular)
   Genes: Pnap_1067 or Pnap_1982 or Pnap_2080 or Pnap_3557
   KEGG R05805, R09084

Subsystem: Glycolysis / Gluconeogenesis